Fatty acid synthesis in Mus musculus (part 2 of 2)
Subsystem of ftinit_iMiceBrain_prerefined (BaloniLab/iMiceBrain), a genome-scale metabolic model of Mus musculus. It holds 221 reactions and 59 genes.

120. Long-Chain-Fatty-Acid Coenzyme A Ligase (HMR_0385)
   ATP + CoA + 13Z,16Z,19Z-Docosatrienoic Acid => AMP + Diphosphate + 13Z,16Z,19Z-Docosatrienoyl Coenzyme A  (cytoplasm)
   Genes: Acsl4 or Acsbg1 or Acsl3 or Acsbg2 or Slc27a2 or Acsl1 or Acsl6 or Acsl5

121. Long-Chain-Fatty-Acid Coenzyme A Ligase (HMR_0389)
   ATP + CoA + 10Z,13Z,16Z,19Z-Docosatetraenoic Acid => AMP + Diphosphate + 10Z,13Z,16Z,19Z-Docosatetraenoyl Coenzyme A  (cytoplasm)
   Genes: Acsl4 or Acsbg1 or Acsl3 or Acsbg2 or Slc27a2 or Acsl1 or Acsl6 or Acsl5

122. Long-Chain-Fatty-Acid Coenzyme A Ligase (HMR_0393)
   ATP + CoA + 12Z,15Z,18Z,21Z-Tetracosatetraenoic Acid => AMP + Diphosphate + 12Z,15Z,18Z,21Z-Tetracosatetraenoyl Coenzyme A  (cytoplasm)
   Genes: Acsl4 or Acsbg1 or Acsl3 or Acsbg2 or Slc27a2 or Acsl1 or Acsl6 or Acsl5

123. Long-Chain-Fatty-Acid Coenzyme A Ligase (HMR_0429)
   ATP + CoA + 11Z,14Z-Eicosadienoic Acid => AMP + Diphosphate + (11Z,14Z)-Icosadienoyl Coenzyme A  (cytoplasm)
   Genes: Acsl4 or Acsbg1 or Acsl3 or Acsbg2 or Slc27a2 or Acsl1 or Acsl6 or Acsl5

124. Very-Long-Chain 3-Oxoacyl Coenzyme A Synthase (HMR_2433)
   H+ + Malonyl Coenzyme A + (11Z,14Z)-Icosadienoyl Coenzyme A => CO2 + CoA + 3-Oxodocasa-Cis,Cis-13,16-Dienoyl Coenzyme A  (cytoplasm)
   Genes: Elovl5 or Elovl1 or Elovl4 or Elovl3 or Elovl7 or Elovl6 or Elovl2

125. Very-Long-Chain 3-Oxoacyl Coenzyme A Reductase (HMR_2434)
   H+ + NADPH + 3-Oxodocasa-Cis,Cis-13,16-Dienoyl Coenzyme A => NADP+ + (3S)-Hydroxy-Docasa-Cis,Cis-13,16-Dienoyl Coenzyme A  (cytoplasm)
   Genes: Hsd17b12

126. Very-Long-Chain (3R)-3-Hydroxyacyl Coenzyme A Dehydratase (HMR_2435)
   (3S)-Hydroxy-Docasa-Cis,Cis-13,16-Dienoyl Coenzyme A => H2O + Trans,Cis,Cis-2,13,16-Docasatrienoyl Coenzyme A  (cytoplasm)
   Genes: Hacd3 or Higd2a or Hacd1 or Hacd4 or Hacd2

127. Very-Long-Chain Enoyl Coenzyme A Reductase (HMR_2436)
   H+ + NADPH + Trans,Cis,Cis-2,13,16-Docasatrienoyl Coenzyme A => NADP+ + 13Z,16Z-Docosadienoyl Coenzyme A  (cytoplasm)
   Genes: Tecr or Tecrl

128. Long-Chain-Fatty-Acid Coenzyme A Ligase (HMR_0433)
   ATP + CoA + 13Z,16Z-Docosadienoic Acid => AMP + Diphosphate + 13Z,16Z-Docosadienoyl Coenzyme A  (cytoplasm)
   Genes: Acsl4 or Acsbg1 or Acsl3 or Acsbg2 or Slc27a2 or Acsl1 or Acsl6 or Acsl5

129. Long-Chain-Fatty-Acid Coenzyme A Ligase (HMR_0437)
   ATP + CoA + 10Z,13Z,16Z-Docosatriynoic Acid => AMP + Diphosphate + 10Z,13Z,16Z-Docosatrienoyl Coenzyme A  (cytoplasm)
   Genes: Acsl4 or Acsbg1 or Acsl3 or Acsbg2 or Slc27a2 or Acsl1 or Acsl6 or Acsl5

130. Very-Long-Chain 3-Oxoacyl Coenzyme A Synthase (HMR_2190)
   H+ + Palmitoyl Coenzyme A (N-C16:0 Coenzyme A) + Malonyl Coenzyme A => CO2 + CoA + 3-Oxooctadecanoyl Coenzyme A  (cytoplasm)
   Genes: Elovl5 or Elovl1 or Elovl4 or Elovl3 or Elovl7 or Elovl6 or Elovl2

131. RE0581 (RE0581C), EC 1.1.1.211, 1.1.1.330
   H+ + NADPH + 3-Oxooctadecanoyl Coenzyme A <=> NADP+ + 3-Hydroxyoctadecanoyl Coenzyme A  (cytoplasm)

132. Very-Long-Chain (3R)-3-Hydroxyacyl Coenzyme A Dehydratase (HMR_2193)
   3-Hydroxyoctadecanoyl Coenzyme A => H2O + (2E)-Octadecenoyl Coenzyme A  (cytoplasm)
   Genes: Hacd3 or Higd2a or Hacd1 or Hacd4 or Hacd2

133. Very-Long-Chain 3-Oxoacyl Coenzyme A Synthase (HMR_2259)
   H+ + Heptadecanoyl Coenzyme A + Malonyl Coenzyme A => CO2 + CoA + 3-Oxononadecanoyl Coenzyme A  (cytoplasm)
   Genes: Elovl5 or Elovl1 or Elovl4 or Elovl3 or Elovl7 or Elovl6 or Elovl2

134. Very-Long-Chain 3-Oxoacyl Coenzyme A Reductase (HMR_2260)
   H+ + NADPH + 3-Oxononadecanoyl Coenzyme A => NADP+ + 3-Hydroxynonadecanoyl Coenzyme A  (cytoplasm)
   Genes: Hsd17b12

135. Very-Long-Chain (3R)-3-Hydroxyacyl Coenzyme A Dehydratase (HMR_2261)
   3-Hydroxynonadecanoyl Coenzyme A => H2O + (2E)-Nonadecenoyl Coenzyme A  (cytoplasm)
   Genes: Hacd3 or Higd2a or Hacd1 or Hacd4 or Hacd2

136. Very-Long-Chain Enoyl Coenzyme A Reductase (HMR_2262)
   H+ + NADPH + (2E)-Nonadecenoyl Coenzyme A => NADP+ + Nonadecanoyl Coenzyme A  (cytoplasm)
   Genes: Tecr or Tecrl

137. Stearoyl Coenzyme A 9-Desaturase (HMR_2281)
   Oxygen + H+ + NADPH + Myristoyl Coenzyme A => 2 H2O + NADP+ + 9E-Tetradecenoyl Coenzyme A  (cytoplasm)
   Genes: Scd1 or Gm8091

138. Stearoyl Coenzyme A 9-Desaturase (HMR_2282)
   Oxygen + H+ + NADPH + Myristoyl Coenzyme A => 2 H2O + NADP+ + Cis-Myrist-7-Enoyl Coenzyme A  (cytoplasm)
   Genes: Scd1 or Gm8091

139. Stearoyl Coenzyme A 9-Desaturase (HMR_2284)
   Oxygen + H+ + NADPH + Myristoyl Coenzyme A => 2 H2O + NADP+ + 5Z-Tetradecenoyl Coenzyme A  (cytoplasm)
   Genes: Scd1 or Gm8091

140. Palmitoyl CoA desaturase  n C160CoA   n C161CoA (DESAT16), EC 1.14.19.1
   Oxygen + H+ + NADPH + Palmitoyl Coenzyme A (N-C16:0 Coenzyme A) => 2 H2O + NADP+ + Palmitoleyl Coenzyme A  (cytoplasm)
   Genes: Scd1 or Gm8091

141. Stearoyl Coenzyme A 9-Desaturase (HMR_2287)
   Oxygen + H+ + NADPH + Palmitoyl Coenzyme A (N-C16:0 Coenzyme A) => 2 H2O + NADP+ + 7Z-Hexadecenoyl Coenzyme A  (cytoplasm)
   Genes: Scd1 or Gm8091

142. Stearoyl Coenzyme A 9-Desaturase (HMR_2288)
   Oxygen + H+ + NADPH + Heptadecanoyl Coenzyme A => 2 H2O + NADP+ + 10Z-Heptadecenoyl Coenzyme A  (cytoplasm)
   Genes: Scd1 or Gm8091

143. Stearoyl Coenzyme A 9-Desaturase (HMR_2289)
   Oxygen + H+ + NADPH + Heptadecanoyl Coenzyme A => 2 H2O + NADP+ + 9Z-Heptadecenoyl Coenzyme A  (cytoplasm)
   Genes: Scd1 or Gm8091

144. Stearoyl Coenzyme A 9-Desaturase (HMR_2292)
   Oxygen + H+ + NADPH + Stearoyl Coenzyme A (N-C18:0 Coenzyme A) => 2 H2O + NADP+ + 13Z-Octadecenoyl Coenzyme A  (cytoplasm)
   Genes: Scd1 or Gm8091

145. Stearoyl Coenzyme A 9-Desaturase (HMR_2293)
   Oxygen + H+ + NADPH + Stearoyl Coenzyme A (N-C18:0 Coenzyme A) => 2 H2O + NADP+ + 11Z-Octadecenoyl Coenzyme A  (cytoplasm)
   Genes: Scd1 or Gm8091

146. Stearoyl CoA desaturase  n C180CoA   n C181CoA (DESAT18), EC 1.14.19.1
   Oxygen + H+ + NADPH + Stearoyl Coenzyme A (N-C18:0 Coenzyme A) => 2 H2O + NADP+ + Octadecenoyl Coenzyme A (N-C18:1 Coenzyme A)  (cytoplasm)
   Genes: Scd1 or Gm8091 or Fads6

147. Stearoyl Coenzyme A 9-Desaturase (HMR_2295)
   Oxygen + H+ + NADPH + Stearoyl Coenzyme A (N-C18:0 Coenzyme A) => 2 H2O + NADP+ + 9E-Octadecenoic Acid  (cytoplasm)
   Genes: Scd1 or Gm8091

148. Stearoyl Coenzyme A 9-Desaturase (HMR_2296)
   Oxygen + H+ + NADPH + Stearoyl Coenzyme A (N-C18:0 Coenzyme A) => 2 H2O + NADP+ + 7Z-Octadecenoyl Coenzyme A  (cytoplasm)
   Genes: Scd1 or Gm8091

149. Very-Long-Chain 3-Oxoacyl Coenzyme A Synthase (HMR_2347)
   H+ + Malonyl Coenzyme A + 7Z-Octadecenoyl Coenzyme A => CO2 + CoA + 3-Oxo-9-Cis-Eicosenoyl Coenzyme A  (cytoplasm)
   Genes: Elovl5 or Elovl1 or Elovl4 or Elovl3 or Elovl7 or Elovl6 or Elovl2

150. Very-Long-Chain 3-Oxoacyl Coenzyme A Reductase (HMR_2348)
   H+ + NADPH + 3-Oxo-9-Cis-Eicosenoyl Coenzyme A => NADP+ + 3(S)-Hydroxy-9-Cis-Eicosenoyl Coenzyme A  (cytoplasm)
   Genes: Hsd17b12

151. Very-Long-Chain (3R)-3-Hydroxyacyl Coenzyme A Dehydratase (HMR_2349)
   3(S)-Hydroxy-9-Cis-Eicosenoyl Coenzyme A => H2O + Trans,Cis-2,9-Eicosadienoyl Coenzyme A  (cytoplasm)
   Genes: Hacd3 or Higd2a or Hacd1 or Hacd4 or Hacd2

152. Very-Long-Chain Enoyl Coenzyme A Reductase (HMR_2350)
   H+ + NADPH + Trans,Cis-2,9-Eicosadienoyl Coenzyme A => NADP+ + 9Z-Eicosenoyl Coenzyme A  (cytoplasm)
   Genes: Tecr or Tecrl

153. Linoleoyl Coenzyme A, Ferrocytochrome B5:Oxygen Oxidoreductase (6, 7 Cis-Dehydrogenating) (HMR_2368)
   Oxygen + H+ + NADPH + Linoleic Coenzyme A => 2 H2O + NADP+ + Gamma-Linolenoyl Coenzyme A  (cytoplasm)
   Genes: Fads2 or Fads1 or Fads3

154. HMR 2374 (HMR_2374)
   H+ + NADPH + 3-Oxo-Dihomo-Gama-Linolenoyl Coenzyme A => NADP+ + 3(S)-Hydroxy-Dihomo-Gama-Linolenoyl Coenzyme A  (cytoplasm)

155. HMR 2376 (HMR_2376)
   3(S)-Hydroxy-Dihomo-Gama-Linolenoyl Coenzyme A => H2O + Trans-2-Cis,Cis,Cis-8,11,14-Eicosatetraenoyl Coenzyme A  (cytoplasm)

156. HMR 2391 (HMR_2391)
   H+ + NADPH + 2E,7Z,10Z,13Z,16Z-Docosapentaenoyl Coenzyme A => NADP+ + Adrenoyl Coenzyme A  (cytoplasm)

157. HMR 2403 (HMR_2403)
   Oxygen + H+ + NADPH + (9Z,12Z,15Z,18Z)-Tetracosatetraenoyl Coenzyme A => 2 H2O + NADP+ + Tetracosa-6,9,12,15,18-All-Cis-Pentaenoyl Coenzyme A  (cytoplasm)

158. HMR 2472 (HMR_2472)
   Oxygen + H+ + NADPH + Alpha-Linolenoyl Coenzyme A => 2 H2O + NADP+ + Stearidonoyl Coenzyme A  (cytoplasm)
   Genes: Fads2 or Fads1 or Fads3

159. Very-Long-Chain 3-Oxoacyl Coenzyme A Synthase (HMR_2530)
   H+ + Alpha-Linolenoyl Coenzyme A + Malonyl Coenzyme A => CO2 + CoA + 3-Oxoeicosa-Cis,Cis,Cis-11,14,17-Trienoyl Coenzyme A  (cytoplasm)
   Genes: Elovl5 or Elovl1 or Elovl4 or Elovl3 or Elovl7 or Elovl6 or Elovl2

160. Very-Long-Chain 3-Oxoacyl Coenzyme A Reductase (HMR_2533)
   H+ + NADPH + 3-Oxoeicosa-Cis,Cis,Cis-11,14,17-Trienoyl Coenzyme A => NADP+ + (3S)-Hydroxy-Eicosa-Cis,Cis,Cis-11,14,17-Trienoyl Coenzyme A  (cytoplasm)
   Genes: Hsd17b12

161. Very-Long-Chain (3R)-3-Hydroxyacyl Coenzyme A Dehydratase (HMR_2535)
   (3S)-Hydroxy-Eicosa-Cis,Cis,Cis-11,14,17-Trienoyl Coenzyme A => H2O + Trans,Cis,Cis,Cis-2,11,14,17-Eicosatetraenoyl Coenzyme A  (cytoplasm)
   Genes: Hacd3 or Higd2a or Hacd1 or Hacd4 or Hacd2

162. Very-Long-Chain Enoyl Coenzyme A Reductase (HMR_2537)
   H+ + NADPH + Trans,Cis,Cis,Cis-2,11,14,17-Eicosatetraenoyl Coenzyme A => NADP+ + 11Z,14Z,17Z-Eicosatrienoyl Coenzyme A  (cytoplasm)
   Genes: Tecr or Tecrl

163. HMR 2571 (HMR_2571)
   H2O + 15R-Hydroxy-5Z,8Z,11Z,13E,17Z-Eicosapentaenoic Acid <=> 2 H+ + 15(S)-Hydroperoxy-Epe  (endoplasmic_reticulum)

164. Prostaglandin-Endoperoxide Synthase (HMR_2581)
   2 Oxygen + H+ + NADPH + Timnodonic Acid C20:5, N-3 => H2O + NADP+ + Prostaglandin H3  (cytoplasm)
   Genes: Ptgs2 or Ptgs1 or Tbcb

165. Long-Chain-Fatty-Acid Coenzyme A Ligase (HMR_2942)
   ATP + CoA + Dodecanoic Acid => AMP + Diphosphate + Lauroyl Coenzyme A  (endoplasmic_reticulum)
   Genes: Acsl4 or Acsbg1 or Acsl3 or Acsbg2 or Slc27a2 or Acsl1 or Acsl6 or Acsl5

166. Long-Chain-Fatty-Acid Coenzyme A Ligase (HMR_2943)
   ATP + CoA + Tridecanoic Acid => AMP + Diphosphate + Tridecanoyl Coenzyme A  (endoplasmic_reticulum)
   Genes: Acsl4 or Acsbg1 or Acsl3 or Acsbg2 or Slc27a2 or Acsl1 or Acsl6 or Acsl5

167. Long-Chain-Fatty-Acid Coenzyme A Ligase (HMR_2944)
   ATP + CoA + Tetradecanoic Acid => AMP + Diphosphate + Myristoyl Coenzyme A  (endoplasmic_reticulum)
   Genes: Acsl4 or Acsbg1 or Acsl3 or Acsbg2 or Slc27a2 or Acsl1 or Acsl6 or Acsl5

168. Long-Chain-Fatty-Acid Coenzyme A Ligase (HMR_2945)
   ATP + CoA + 5Z-Tetradecenoic Acid => AMP + Diphosphate + 5Z-Tetradecenoyl Coenzyme A  (endoplasmic_reticulum)
   Genes: Acsl4 or Acsbg1 or Acsl3 or Acsbg2 or Slc27a2 or Acsl1 or Acsl6 or Acsl5

169. Long-Chain-Fatty-Acid Coenzyme A Ligase (HMR_2946)
   ATP + CoA + 9E-Tetradecenoic Acid (N-C14:1) => AMP + Diphosphate + 9E-Tetradecenoyl Coenzyme A  (endoplasmic_reticulum)
   Genes: Acsl4 or Acsbg1 or Acsl3 or Acsbg2 or Slc27a2 or Acsl1 or Acsl6 or Acsl5

170. Long-Chain-Fatty-Acid Coenzyme A Ligase (HMR_2947)
   ATP + CoA + 7Z-Tetradecenoic Acid => AMP + Diphosphate + Cis-Myrist-7-Enoyl Coenzyme A  (endoplasmic_reticulum)
   Genes: Acsl4 or Acsbg1 or Acsl3 or Acsbg2 or Slc27a2 or Acsl1 or Acsl6 or Acsl5

171. Long-Chain-Fatty-Acid Coenzyme A Ligase (HMR_2948)
   ATP + CoA + Pentadecanoic Acid => AMP + Diphosphate + Pentadecanoyl Coenzyme A  (endoplasmic_reticulum)
   Genes: Acsl4 or Acsbg1 or Acsl3 or Acsbg2 or Slc27a2 or Acsl1 or Acsl6 or Acsl5

172. Long-Chain-Fatty-Acid Coenzyme A Ligase (HMR_2951)
   ATP + CoA + 7Z-Hexadecenoic Acid => AMP + Diphosphate + 7Z-Hexadecenoyl Coenzyme A  (endoplasmic_reticulum)
   Genes: Acsl4 or Acsbg1 or Acsl3 or Acsbg2 or Slc27a2 or Acsl1 or Acsl6 or Acsl5

173. Long-Chain-Fatty-Acid Coenzyme A Ligase (HMR_2954)
   ATP + CoA + Margaric Acid => AMP + Diphosphate + Heptadecanoyl Coenzyme A  (endoplasmic_reticulum)
   Genes: Acsl4 or Acsbg1 or Acsl3 or Acsbg2 or Slc27a2 or Acsl1 or Acsl6 or Acsl5

174. Long-Chain-Fatty-Acid Coenzyme A Ligase (HMR_2955)
   ATP + CoA + 10Z-Heptadecenoic Acid => AMP + Diphosphate + 10Z-Heptadecenoyl Coenzyme A  (endoplasmic_reticulum)
   Genes: Acsl4 or Acsbg1 or Acsl3 or Acsbg2 or Slc27a2 or Acsl1 or Acsl6 or Acsl5

175. Long-Chain-Fatty-Acid Coenzyme A Ligase (HMR_2956)
   ATP + CoA + 9Z-Heptadecenoic Acid => AMP + Diphosphate + 9Z-Heptadecenoyl Coenzyme A  (endoplasmic_reticulum)
   Genes: Acsl4 or Acsbg1 or Acsl3 or Acsbg2 or Slc27a2 or Acsl1 or Acsl6 or Acsl5

176. Long-Chain-Fatty-Acid Coenzyme A Ligase (HMR_2961)
   ATP + CoA + (9E)-Octadecenoic Acid => AMP + Diphosphate + 9E-Octadecenoic Acid  (endoplasmic_reticulum)
   Genes: Acsl4 or Acsbg1 or Acsl3 or Acsbg2 or Slc27a2 or Acsl1 or Acsl6 or Acsl5

177. Long-Chain-Fatty-Acid Coenzyme A Ligase (HMR_2962)
   ATP + CoA + 13Z-Octadecenoic Acid => AMP + Diphosphate + 13Z-Octadecenoyl Coenzyme A  (endoplasmic_reticulum)
   Genes: Acsl4 or Acsbg1 or Acsl3 or Acsbg2 or Slc27a2 or Acsl1 or Acsl6 or Acsl5

178. Long-Chain-Fatty-Acid Coenzyme A Ligase (HMR_2963)
   ATP + CoA + Vaccenic Acid => AMP + Diphosphate + 11Z-Octadecenoyl Coenzyme A  (endoplasmic_reticulum)
   Genes: Acsl4 or Acsbg1 or Acsl3 or Acsbg2 or Slc27a2 or Acsl1 or Acsl6 or Acsl5

179. Long-Chain-Fatty-Acid Coenzyme A Ligase (HMR_2964)
   ATP + CoA + Linoelaidic Acid (All Trans C18:2) => AMP + Diphosphate + (6Z,9Z)-Octadecadienoyl Coenzyme A  (endoplasmic_reticulum)
   Genes: Acsl4 or Acsbg1 or Acsl3 or Acsbg2 or Slc27a2 or Acsl1 or Acsl6 or Acsl5

180. Long-Chain-Fatty-Acid Coenzyme A Ligase (HMR_2965)
   ATP + CoA + Nonadecanoic Acid => AMP + Diphosphate + Nonadecanoyl Coenzyme A  (endoplasmic_reticulum)
   Genes: Acsl4 or Acsbg1 or Acsl3 or Acsbg2 or Slc27a2 or Acsl1 or Acsl6 or Acsl5

181. Long-Chain-Fatty-Acid Coenzyme A Ligase (HMR_2966)
   ATP + CoA + Arachidic Acid => AMP + Diphosphate + Arachidoyl Coenzyme A  (endoplasmic_reticulum)
   Genes: Acsl4 or Acsbg1 or Acsl3 or Acsbg2 or Slc27a2 or Acsl1 or Acsl6 or Acsl5

182. Long-Chain-Fatty-Acid Coenzyme A Ligase (HMR_2967)
   ATP + CoA + 11-Cis-Eicosenoate => AMP + Diphosphate + 11Z-Eicosenoyl Coenzyme A  (endoplasmic_reticulum)
   Genes: Acsl4 or Acsbg1 or Acsl3 or Acsbg2 or Slc27a2 or Acsl1 or Acsl6 or Acsl5

183. Long-Chain-Fatty-Acid Coenzyme A Ligase (HMR_2968)
   ATP + CoA + 13Z-Eicosenoic Acid => AMP + Diphosphate + 13Z-Eicosenoyl Coenzyme A  (endoplasmic_reticulum)
   Genes: Acsl4 or Acsbg1 or Acsl3 or Acsbg2 or Slc27a2 or Acsl1 or Acsl6 or Acsl5

184. Long-Chain-Fatty-Acid Coenzyme A Ligase (HMR_2969)
   ATP + CoA + 9Z-Eicosenoic Acid => AMP + Diphosphate + 9Z-Eicosenoyl Coenzyme A  (endoplasmic_reticulum)
   Genes: Acsl4 or Acsbg1 or Acsl3 or Acsbg2 or Slc27a2 or Acsl1 or Acsl6 or Acsl5

185. Long-Chain-Fatty-Acid Coenzyme A Ligase (HMR_2970)
   ATP + CoA + 8Z,11Z-Eicosadienoic Acid => AMP + Diphosphate + 8Z,11Z-Eicosadienoyl Coenzyme A  (endoplasmic_reticulum)
   Genes: Acsl4 or Acsbg1 or Acsl3 or Acsbg2 or Slc27a2 or Acsl1 or Acsl6 or Acsl5

186. Long-Chain-Fatty-Acid Coenzyme A Ligase (HMR_2971)
   ATP + CoA + 5Z,8Z,11Z-Eicosatrienoic Acid => AMP + H+ + Diphosphate + 5Z,8Z,11Z-Eicosatrienoyl Coenzyme A  (endoplasmic_reticulum)
   Genes: Acsl4 or Acsbg1 or Acsl3 or Acsbg2 or Slc27a2 or Acsl1 or Acsl6 or Acsl5

187. Long-Chain-Fatty-Acid Coenzyme A Ligase (HMR_2972)
   ATP + CoA + Heneicosanoic Acid => AMP + Diphosphate + Heneicosanoyl Coenzyme A  (endoplasmic_reticulum)
   Genes: Acsl4 or Acsbg1 or Acsl3 or Acsbg2 or Slc27a2 or Acsl1 or Acsl6 or Acsl5

188. Long-Chain-Fatty-Acid Coenzyme A Ligase (HMR_2973)
   ATP + CoA + Docosanoic Acid => AMP + Diphosphate + Docosanoyl Coenzyme A  (endoplasmic_reticulum)
   Genes: Acsl4 or Acsbg1 or Acsl3 or Acsbg2 or Slc27a2 or Acsl1 or Acsl6 or Acsl5

189. Long-Chain-Fatty-Acid Coenzyme A Ligase (HMR_2974)
   ATP + CoA + 13-Docosenoate => AMP + Diphosphate + Docosenoyl Coenzyme A  (endoplasmic_reticulum)
   Genes: Acsl4 or Acsbg1 or Acsl3 or Acsbg2 or Slc27a2 or Acsl1 or Acsl6 or Acsl5

190. Long-Chain-Fatty-Acid Coenzyme A Ligase (HMR_2975)
   ATP + CoA + 11Z-Docosenoic Acid => AMP + Diphosphate + 11Z-Docosenoyl Coenzyme A  (endoplasmic_reticulum)
   Genes: Acsl4 or Acsbg1 or Acsl3 or Acsbg2 or Slc27a2 or Acsl1 or Acsl6 or Acsl5

191. Long-Chain-Fatty-Acid Coenzyme A Ligase (HMR_2976)
   ATP + CoA + Tricosanoic Acid => AMP + Diphosphate + Tricosanoyl Coenzyme A  (endoplasmic_reticulum)
   Genes: Acsl4 or Acsbg1 or Acsl3 or Acsbg2 or Slc27a2 or Acsl1 or Acsl6 or Acsl5

192. Long-Chain-Fatty-Acid Coenzyme A Ligase (HMR_2977)
   ATP + CoA + Lignocerate => AMP + Diphosphate + Tetracosanoyl Coenzyme A  (endoplasmic_reticulum)
   Genes: Acsl4 or Acsbg1 or Acsl3 or Acsbg2 or Slc27a2 or Acsl1 or Acsl6 or Acsl5

193. Long-Chain-Fatty-Acid Coenzyme A Ligase (HMR_2978)
   ATP + CoA + Nervonic Acid => AMP + Diphosphate + Cis-15-Tetracosenoyl Coenzyme A  (endoplasmic_reticulum)
   Genes: Acsl4 or Acsbg1 or Acsl3 or Acsbg2 or Slc27a2 or Acsl1 or Acsl6 or Acsl5

194. Long-Chain-Fatty-Acid Coenzyme A Ligase (HMR_2979)
   ATP + CoA + Cerotic Acid => AMP + Diphosphate + Hexacosanoyl Coenzyme A  (endoplasmic_reticulum)
   Genes: Acsl4 or Acsbg1 or Acsl3 or Acsbg2 or Slc27a2 or Acsl1 or Acsl6 or Acsl5

195. Long-Chain-Fatty-Acid Coenzyme A Ligase (HMR_2980)
   ATP + CoA + 17Z-Hexacosenoic Acid => AMP + Diphosphate + 17Z-Hexacosenoyl Coenzyme A  (endoplasmic_reticulum)
   Genes: Acsl4 or Acsbg1 or Acsl3 or Acsbg2 or Slc27a2 or Acsl1 or Acsl6 or Acsl5

196. Long-Chain-Fatty-Acid Coenzyme A Ligase (HMR_2982)
   ATP + CoA + Stearidonic Acid C18:4, N-3 => AMP + Diphosphate + Stearidonoyl Coenzyme A  (endoplasmic_reticulum)
   Genes: Acsl4 or Acsbg1 or Acsl3 or Acsbg2 or Slc27a2 or Acsl1 or Acsl6 or Acsl5

197. Long-Chain-Fatty-Acid Coenzyme A Ligase (HMR_2983)
   ATP + CoA + Omega-3-Arachidonic Acid => AMP + Diphosphate + (8Z,11Z,14Z,17Z)-Eicosatetraenoyl Coenzyme A  (endoplasmic_reticulum)
   Genes: Acsl4 or Acsbg1 or Acsl3 or Acsbg2 or Slc27a2 or Acsl1 or Acsl6 or Acsl5

198. Long-Chain-Fatty-Acid Coenzyme A Ligase (HMR_2985)
   ATP + CoA + Docosapentaenoic Acid => AMP + Diphosphate + Docosa-7,10,13,16,19-All-Cis-Pentaenoyl Coenzyme A  (endoplasmic_reticulum)
   Genes: Acsl4 or Acsbg1 or Acsl3 or Acsbg2 or Slc27a2 or Acsl1 or Acsl6 or Acsl5

199. Long-Chain-Fatty-Acid Coenzyme A Ligase (HMR_2986)
   ATP + CoA + 9Z,12Z,15Z,18Z,21Z-Tetracosapentaenoic Acid => AMP + Diphosphate + (9Z,12Z,15Z,18Z,21Z)-Tetracosapentaenoyl Coenzyme A  (endoplasmic_reticulum)
   Genes: Acsl4 or Acsbg1 or Acsl3 or Acsbg2 or Slc27a2 or Acsl1 or Acsl6 or Acsl5

200. Long-Chain-Fatty-Acid Coenzyme A Ligase (HMR_2988)
   ATP + CoA + Cervonic Acid, C22:6 N-3 => AMP + Diphosphate + Cervonyl Coenzyme A  (endoplasmic_reticulum)
   Genes: Acsl4 or Acsbg1 or Acsl3 or Acsbg2 or Slc27a2 or Acsl1 or Acsl6 or Acsl5

201. Long-Chain-Fatty-Acid Coenzyme A Ligase (HMR_2989)
   ATP + CoA + 11Z,14Z,17Z-Eicosatrienoic Acid => AMP + Diphosphate + 11Z,14Z,17Z-Eicosatrienoyl Coenzyme A  (endoplasmic_reticulum)
   Genes: Acsl4 or Acsbg1 or Acsl3 or Acsbg2 or Slc27a2 or Acsl1 or Acsl6 or Acsl5

202. Long-Chain-Fatty-Acid Coenzyme A Ligase (HMR_2990)
   ATP + CoA + 13Z,16Z,19Z-Docosatrienoic Acid => AMP + Diphosphate + 13Z,16Z,19Z-Docosatrienoyl Coenzyme A  (endoplasmic_reticulum)
   Genes: Acsl4 or Acsbg1 or Acsl3 or Acsbg2 or Slc27a2 or Acsl1 or Acsl6 or Acsl5

203. Long-Chain-Fatty-Acid Coenzyme A Ligase (HMR_2994)
   ATP + CoA + Dihomo-Gamma-Linolenate => AMP + Diphosphate + Dihomo-Gamma-Linolenyl Coenzyme A  (endoplasmic_reticulum)
   Genes: Acsl4 or Acsbg1 or Acsl3 or Acsbg2 or Slc27a2 or Acsl1 or Acsl6 or Acsl5

204. Long-Chain-Fatty-Acid Coenzyme A Ligase (HMR_2998)
   ATP + CoA + Adrenic Acid => AMP + Diphosphate + Adrenoyl Coenzyme A  (endoplasmic_reticulum)
   Genes: Acsl4 or Acsbg1 or Acsl3 or Acsbg2 or Slc27a2 or Acsl1 or Acsl6 or Acsl5

205. Long-Chain-Fatty-Acid Coenzyme A Ligase (HMR_2999)
   ATP + CoA + 9Z,12Z,15Z,18Z-Tetracosatetraenoic Acid => AMP + Diphosphate + (9Z,12Z,15Z,18Z)-Tetracosatetraenoyl Coenzyme A  (endoplasmic_reticulum)
   Genes: Acsl4 or Acsbg1 or Acsl3 or Acsbg2 or Slc27a2 or Acsl1 or Acsl6 or Acsl5

206. Long-Chain-Fatty-Acid Coenzyme A Ligase (HMR_3001)
   ATP + CoA + (4Z,7Z,10Z,13Z,16Z)-Docosa-4,7,10,13,16-Pentaenoic Acid => AMP + Diphosphate + (4Z,7Z,10Z,13Z,16Z)-Docosapentaenoyl Coenzyme A  (endoplasmic_reticulum)
   Genes: Acsl4 or Acsbg1 or Acsl3 or Acsbg2 or Slc27a2 or Acsl1 or Acsl6 or Acsl5

207. Long-Chain-Fatty-Acid Coenzyme A Ligase (HMR_3002)
   ATP + CoA + 11Z,14Z-Eicosadienoic Acid => AMP + Diphosphate + (11Z,14Z)-Icosadienoyl Coenzyme A  (endoplasmic_reticulum)
   Genes: Acsl4 or Acsbg1 or Acsl3 or Acsbg2 or Slc27a2 or Acsl1 or Acsl6 or Acsl5

208. Long-Chain-Fatty-Acid Coenzyme A Ligase (HMR_3003)
   ATP + CoA + 13Z,16Z-Docosadienoic Acid => AMP + Diphosphate + 13Z,16Z-Docosadienoyl Coenzyme A  (endoplasmic_reticulum)
   Genes: Acsl4 or Acsbg1 or Acsl3 or Acsbg2 or Slc27a2 or Acsl1 or Acsl6 or Acsl5

209. 2, 4-Dienoyl Coenzyme A Reductase (NADPH) (HMR_3446)
   H+ + NADPH + 2-Trans-Cis,Cis,Cis,Cis-4,8,11,14-Eicosapentaenoyl Coenzyme A => NADP+ + Trans-3-Cis-8,11,14-Eicosatetraenoyl Coenzyme A  (mitochondrion)
   Genes: Decr1 or Decr2

210. Dodecenoyl Coenzyme A Isomerase (HMR_3447)
   Trans-3-Cis-8,11,14-Eicosatetraenoyl Coenzyme A => Trans-2-Cis,Cis,Cis-8,11,14-Eicosatetraenoyl Coenzyme A  (mitochondrion)
   Genes: Ech1 or Eci1 or Eci2

211. Enoyl Coenzyme A Hydratase (HMR_3449)
   H2O + Trans-2-Cis,Cis,Cis-8,11,14-Eicosatetraenoyl Coenzyme A => 3(S)-Hydroxy-Dihomo-Gama-Linolenoyl Coenzyme A  (mitochondrion)
   Genes: Hadha or Echs1

212. 3-Hydroxyacyl Coenzyme A Dehydrogenase (HMR_3450)
   NAD+ + 3(S)-Hydroxy-Dihomo-Gama-Linolenoyl Coenzyme A => H+ + NADH + 3-Oxo-Dihomo-Gama-Linolenoyl Coenzyme A  (mitochondrion)
   Genes: Hsd17b10 or Hadha or Hadh

213. Acetyl Coenzyme A C-Acyltransferase (HMR_3451)
   CoA + 3-Oxo-Dihomo-Gama-Linolenoyl Coenzyme A => Acetyl Coenzyme A + Gamma-Linolenoyl Coenzyme A  (mitochondrion)
   Genes: Hadha or Hadhb or Acaa2

214. Acetyl Coenzyme A C-Acyltransferase (HMR_3455)
   Acetyl Coenzyme A + 4Z,7Z,10Z-Hexadecatrienoyl Coenzyme A <=> CoA + 3-Oxo-6Z,9Z,12Z-Octadecatrienoyl Coenzyme A  (mitochondrion)
   Genes: Hadha or Hadhb or Acaa2

215. 3-Hydroxyacyl Coenzyme A Dehydrogenase (HMR_3454)
   NAD+ + 3(S)-Hydroxy-6Z,9Z,12Z-Octadecatrienoyl Coenzyme A <=> H+ + NADH + 3-Oxo-6Z,9Z,12Z-Octadecatrienoyl Coenzyme A  (mitochondrion)
   Genes: Hsd17b10 or Hadha or Hadh

216. Medium-Chain Acyl Coenzyme A Dehydrogenase (HMR_3452)
   FAD + Gamma-Linolenoyl Coenzyme A => FADH2 + 2E,6Z,9Z,12Z-Octadecatetraenoyl Coenzyme A  (mitochondrion)
   Genes: Acadvl or Acadl or Acadm or Acad9

217. Enoyl Coenzyme A Hydratase (HMR_3453)
   H2O + 2E,6Z,9Z,12Z-Octadecatetraenoyl Coenzyme A => 3(S)-Hydroxy-6Z,9Z,12Z-Octadecatrienoyl Coenzyme A  (mitochondrion)
   Genes: Hadha or Echs1

218. Medium-Chain Acyl Coenzyme A Dehydrogenase (HMR_3448)
   FAD + Dihomo-Gamma-Linolenyl Coenzyme A => FADH2 + Trans-2-Cis,Cis,Cis-8,11,14-Eicosatetraenoyl Coenzyme A  (mitochondrion)
   Genes: Acadvl or Acadl or Acadm or Acad9

219. Medium-Chain Acyl Coenzyme A Dehydrogenase (HMR_3456)
   Oxygen + 4Z,7Z,10Z-Hexadecatrienoyl Coenzyme A => Hydrogen Peroxide + 2E,4Z,7Z,10Z-Hexadecatetraenoyl Coenzyme A  (mitochondrion)
   Genes: Acadvl or Acadl or Acadm or Acad9

220. 2, 4-Dienoyl Coenzyme A Reductase (NADPH) (HMR_3457)
   H+ + NADPH + 2E,4Z,7Z,10Z-Hexadecatetraenoyl Coenzyme A <=> NADP+ + 3Z,7Z,10Z-Hexadecatrienoyl Coenzyme A  (mitochondrion)
   Genes: Decr1 or Decr2

221. Long-Chain-Fatty-Acid Coenzyme A Ligase (HMR_2957)
   ATP + CoA + Octadecanoate (N-C18:0) => AMP + Diphosphate + Stearoyl Coenzyme A (N-C18:0 Coenzyme A)  (endoplasmic_reticulum)
   Genes: Acsl4 or Acsbg1 or Acot2 or Acsl3 or Acsbg2 or Slc27a2 or Acsl1 or Acsl6 or Acot4 or Acsl5